ecoli (jotech/gapseq): 5-aminoimidazole ribonucleotide biosynthesis I
Organism: an organism or community that the file does not name
5 reactions and 4 genes.

1. 5-phosphoribosylamine:diphosphate phospho-alpha-D-ribosyltransferase (glutamate-amidating) (rxn00790_c0), EC 2.4.2.14
   H2O + L-Glutamine + PRPP -> PPi + H+ + L-Glutamate + 5-Phosphoribosylamine  (cytosol)
   Genes: NP_416815.1

2. 5-Phospho-D-ribosylamine:glycine ligase (ADP-forming) (rxn02895_c0), EC 6.3.4.13
   ATP + Glycine + 5-Phosphoribosylamine -> Phosphate + H+ + ADP + GAR  (cytosol)
   Genes: NP_418433.1

3. 10-Formyltetrahydrofolate:5'-phosphoribosylglycinamide formyltransferase (rxn03004_c0), EC 2.1.2.2
   10-Formyltetrahydrofolate + GAR <-> H+ + Tetrahydrofolate + N-Formyl-GAR  (cytosol)
   Genes: NP_416995.1

4. 5'-Phosphoribosylformylglycinamide:L-glutamine amido-ligase (ADP-forming) (rxn03084_c0), EC 6.3.5.3
   H2O + ATP + L-Glutamine + N-Formyl-GAR -> Phosphate + H+ + ADP + L-Glutamate + 5'-Phosphoribosylformylglycinamidine  (cytosol)

5. 2-(Formamido)-N1-(5-phosphoribosyl)acetamidine cyclo-ligase (ADP-forming) (rxn02937_c0), EC 6.3.3.1
   ATP + 5'-Phosphoribosylformylglycinamidine -> Phosphate + H+ + ADP + AIR  (cytosol)
   Genes: NP_416994.1